One subsystem of Path2Models BMID000000141558, a genome-scale metabolic model of Neisseria lactamica (strain 020-06): 1 reaction and 3 genes.
The model assigns no subsystems; reactions are grouped by the KEGG pathway of their KEGG reaction, so a group may be only a fragment of its pathway. Arrows are two-way because the pipeline did not curate directions.

1. Palmitoyl-CoA hydrolase, EC 3.1.2.2, 3.1.2.22
   H2O + palmitoyl-CoA ⇌ H(+) + palmitate + CoA  (intracellular)
   Genes: NLA_13380 or NLA_11100 or NLA_7280
   KEGG R01274

Genes: NLA_13380, NLA_11100, NLA_7280

Subsystem: Fatty acid elongation